Pathway: Lipoic acid metabolism - Chlamydia psittaci WC
KEGG pathway cpsw00785
Organism: Chlamydia psittaci WC (Prokaryotes > Bacteria > Chlamydiota > Chlamydia)
Derived from the reference map by orthology, which does not show that the pathway is active here.
Class: Metabolism > Metabolism of cofactors and vitamins

[Pyruvate oxidation, pyruvate => acetyl-CoA (module M00307, complete in this genome)]
1) Pyruvate + Thiamin diphosphate => 2-(alpha-Hydroxyethyl)thiamine diphosphate. Pyruvate + Thiamin diphosphate <=> 2-(alpha-Hydroxyethyl)thiamine diphosphate + CO2 (R00014, EC 1.2.4.1). Catalysed by pyruvate dehydrogenase E1 component subunit alpha: pdhA (B603_0529); pyruvate dehydrogenase E1 component subunit beta: pdhB (B603_0528).
2) 2-(alpha-Hydroxyethyl)thiamine diphosphate + Enzyme N6-(lipoyl)lysine <=> [Dihydrolipoyllysine-residue acetyltransferase] S-acetyldihydrolipoyllysine + Thiamin diphosphate (R03270, EC 1.2.4.1). Catalysed by pyruvate dehydrogenase E1 component subunit alpha: pdhA; pyruvate dehydrogenase E1 component subunit beta: pdhB.
3) [Dihydrolipoyllysine-residue acetyltransferase] S-acetyldihydrolipoyllysine => Acetyl-CoA + Enzyme N6-(dihydrolipoyl)lysine. Acetyl-CoA + Enzyme N6-(dihydrolipoyl)lysine <=> CoA + [Dihydrolipoyllysine-residue acetyltransferase] S-acetyldihydrolipoyllysine (R02569, EC 2.3.1.12). Catalysed by pyruvate dehydrogenase E2 component (dihydrolipoyllysine-residue acetyltransferase): B603_0527.
* Alternative to steps 1-3: Pyruvate => Acetyl-CoA. Pyruvate + CoA + NAD+ <=> Acetyl-CoA + CO2 + NADH + H+ (R00209, EC 1.2.1.104). Catalysed by pyruvate dehydrogenase E1 component subunit alpha: pdhA; pyruvate dehydrogenase E1 component subunit beta: pdhB; dihydrolipoyl dehydrogenase: lpdA (B603_1007); pyruvate dehydrogenase E2 component (dihydrolipoyllysine-residue acetyltransferase): B603_0527.
4) Enzyme N6-(dihydrolipoyl)lysine <=> Enzyme N6-(lipoyl)lysine. Enzyme N6-(dihydrolipoyl)lysine + NAD+ <=> Enzyme N6-(lipoyl)lysine + NADH + H+ (R07618, EC 1.8.1.4). Catalysed by dihydrolipoyl dehydrogenase: lpdA.

[Lipoic acid biosynthesis, plants and bacteria, octanoyl-ACP => dihydrolipoyl-E2/H (module M00881, partly present)]
1) Octanoyl-[acp] => [Lipoyl-carrier protein E2]-N6-octanoyl-L-lysine. Reaction R12427. No gene is listed for this step.
2) [Lipoyl-carrier protein E2]-N6-octanoyl-L-lysine => Enzyme N6-(dihydrolipoyl)lysine. [Lipoyl-carrier protein E2]-N6-octanoyl-L-lysine + [Fe-S] cluster scaffold protein carrying a [4Fe-4S]2+ cluster + 2 S-Adenosyl-L-methionine + 2 Reduced [2Fe-2S] ferredoxin + 8 H+ <=> Enzyme N6-(dihydrolipoyl)lysine + [Fe-S] cluster scaffold protein + 2 Hydrogen sulfide + 4 Fe2+ + 2 L-Methionine + 2 5'-Deoxyadenosine + 2 Oxidized [2Fe-2S] ferredoxin (R12423, EC 2.8.1.8). Catalysed by lipoyl synthase: lipA (B603_1008).
3) From the substrate of step 1: Octanoyl-[acp] => [Glycine cleavage system H]-N6-octanoyl-L-lysine. Reaction R12428. No gene is listed for this step.
4) [Glycine cleavage system H]-N6-octanoyl-L-lysine => Dihydrolipoylprotein. [Glycine cleavage system H]-N6-octanoyl-L-lysine + [Fe-S] cluster scaffold protein carrying a [4Fe-4S]2+ cluster + 2 S-Adenosyl-L-methionine + 2 Reduced [2Fe-2S] ferredoxin + 8 H+ <=> Dihydrolipoylprotein + [Fe-S] cluster scaffold protein + 2 Hydrogen sulfide + 4 Fe2+ + 2 L-Methionine + 2 5'-Deoxyadenosine + 2 Oxidized [2Fe-2S] ferredoxin (R12424, EC 2.8.1.8). Catalysed by lipoyl synthase: lipA.

[Further reactions]
* Dihydrolipoylprotein <=> Lipoylprotein. Dihydrolipoylprotein + NAD+ <=> Lipoylprotein + NADH + H+ (R03815, EC 1.8.1.4). Catalysed by dihydrolipoyl dehydrogenase: lpdA.
* 2-Oxoglutarate + Thiamin diphosphate => 3-Carboxy-1-hydroxypropyl-ThPP. 2-Oxoglutarate + Thiamin diphosphate <=> 3-Carboxy-1-hydroxypropyl-ThPP + CO2 (R00621, EC 1.2.4.2). Catalysed by 2-oxoglutarate dehydrogenase E1 component: sucA (B603_0464).
* 3-Carboxy-1-hydroxypropyl-ThPP + Enzyme N6-(lipoyl)lysine <=> [Dihydrolipoyllysine-residue succinyltransferase] S-succinyldihydrolipoyllysine + Thiamin diphosphate (R03316, EC 1.2.4.2). Catalysed by 2-oxoglutarate dehydrogenase E1 component: sucA.
* Links Thiamin diphosphate + 3-Methyl-2-oxobutanoic acid and 2-Methyl-1-hydroxypropyl-ThPP. 3-Methyl-2-oxobutanoic acid + Thiamin diphosphate <=> 2-Methyl-1-hydroxypropyl-ThPP + CO2 (R07599, EC 1.2.4.4). Catalysed by 2-oxoisovalerate dehydrogenase E1 component: B603_0363.
* Links 2-Methyl-1-hydroxypropyl-ThPP + Enzyme N6-(lipoyl)lysine and Thiamin diphosphate + [Dihydrolipoyllysine-residue (2-methylpropanoyl)transferase] S-(2-methylpropanoyl)dihydrolipoyllysine. 2-Methyl-1-hydroxypropyl-ThPP + Enzyme N6-(lipoyl)lysine <=> [Dihydrolipoyllysine-residue (2-methylpropanoyl)transferase] S-(2-methylpropanoyl)dihydrolipoyllysine + Thiamin diphosphate (R07600, EC 1.2.4.4). Catalysed by 2-oxoisovalerate dehydrogenase E1 component: B603_0363.
* Links Thiamin diphosphate + 4-Methyl-2-oxopentanoate and 3-Methyl-1-hydroxybutyl-ThPP. 4-Methyl-2-oxopentanoate + Thiamin diphosphate <=> 3-Methyl-1-hydroxybutyl-ThPP + CO2 (R07601, EC 1.2.4.4). Catalysed by 2-oxoisovalerate dehydrogenase E1 component: B603_0363.
* Links 3-Methyl-1-hydroxybutyl-ThPP + Enzyme N6-(lipoyl)lysine and Thiamin diphosphate + [Dihydrolipoyllysine-residue (2-methylpropanoyl)transferase] S-(3-methylbutanoyl)dihydrolipoyllysine. 3-Methyl-1-hydroxybutyl-ThPP + Enzyme N6-(lipoyl)lysine <=> [Dihydrolipoyllysine-residue (2-methylpropanoyl)transferase] S-(3-methylbutanoyl)dihydrolipoyllysine + Thiamin diphosphate (R07602, EC 1.2.4.4). Catalysed by 2-oxoisovalerate dehydrogenase E1 component: B603_0363.
* Links Thiamin diphosphate + (S)-3-Methyl-2-oxopentanoic acid and 2-Methyl-1-hydroxybutyl-ThPP. (S)-3-Methyl-2-oxopentanoic acid + Thiamin diphosphate <=> 2-Methyl-1-hydroxybutyl-ThPP + CO2 (R07603, EC 1.2.4.4). Catalysed by 2-oxoisovalerate dehydrogenase E1 component: B603_0363.
* Links 2-Methyl-1-hydroxybutyl-ThPP + Enzyme N6-(lipoyl)lysine and Thiamin diphosphate + [Dihydrolipoyllysine-residue (2-methylpropanoyl)transferase] S-(2-methylbutanoyl)dihydrolipoyllysine. 2-Methyl-1-hydroxybutyl-ThPP + Enzyme N6-(lipoyl)lysine <=> [Dihydrolipoyllysine-residue (2-methylpropanoyl)transferase] S-(2-methylbutanoyl)dihydrolipoyllysine + Thiamin diphosphate (R07604, EC 1.2.4.4). Catalysed by 2-oxoisovalerate dehydrogenase E1 component: B603_0363.
* [Dihydrolipoyllysine-residue succinyltransferase] S-glutaryldihydrolipoyllysine => Enzyme N6-(dihydrolipoyl)lysine + Glutaryl-CoA. Glutaryl-CoA + Enzyme N6-(dihydrolipoyl)lysine <=> CoA + [Dihydrolipoyllysine-residue succinyltransferase] S-glutaryldihydrolipoyllysine (R02571, EC 2.3.1.61). Catalysed by 2-oxoglutarate dehydrogenase E2 component (dihydrolipoamide succinyltransferase): B603_0247, sucB (B603_0465).
* [Dihydrolipoyllysine-residue succinyltransferase] S-succinyldihydrolipoyllysine => Succinyl-CoA + Enzyme N6-(dihydrolipoyl)lysine. Succinyl-CoA + Enzyme N6-(dihydrolipoyl)lysine <=> CoA + [Dihydrolipoyllysine-residue succinyltransferase] S-succinyldihydrolipoyllysine (R02570, EC 2.3.1.61). Catalysed by 2-oxoglutarate dehydrogenase E2 component (dihydrolipoamide succinyltransferase): B603_0247, sucB.
* (R)-Lipoate => Lipoyl-AMP. ATP + (R)-Lipoate <=> Diphosphate + Lipoyl-AMP (R07770, EC 6.3.1.20). Catalysed by lipoate---protein ligase: B603_0139, B603_0392.
* Octanoic acid => [Lipoyl-carrier protein E2]-N6-octanoyl-L-lysine. ATP + Octanoic acid + Lipoyl-carrier protein E2 <=> [Lipoyl-carrier protein E2]-N6-octanoyl-L-lysine + AMP + Diphosphate (R12429, EC 6.3.1.20). Catalysed by lipoate---protein ligase: B603_0139, B603_0392.
* (R)-Lipoate => Lipoylprotein. ATP + (R)-Lipoate + Glycine cleavage system H <=> Lipoylprotein + AMP + Diphosphate (R12433, EC 6.3.1.20). Catalysed by lipoate---protein ligase: B603_0139, B603_0392.
* Dihydrolipoate => Dihydrolipoyl-AMP. ATP + Dihydrolipoate <=> Dihydrolipoyl-AMP + Diphosphate (R12434). Catalysed by lipoate---protein ligase: B603_0139, B603_0392.
* (R)-Lipoate => Enzyme N6-(lipoyl)lysine. ATP + (R)-Lipoate + Lipoyl-carrier protein E2 <=> Enzyme N6-(lipoyl)lysine + AMP + Diphosphate (R12449, EC 6.3.1.20). Catalysed by lipoate---protein ligase: B603_0139, B603_0392.

[Other genes on the map]
* gcvH (B603_0396): glycine cleavage system H protein [K02437]

[Modules complete in this genome]
* Pyruvate oxidation, pyruvate => acetyl-CoA (M00307)
